165 (SBRG/bigg_models): Cofactor and Prosthetic Group Biosynthesis (part 1 of 2)
Organism: an organism or community that the file does not name
223 reactions and 177 genes.

1. Acyl-carrier protein synthase (ACPS1), EC 2.7.8.7
   CoA + apoprotein => acyl carrier protein + H+ + Adenosine 3',5'-bisphosphate  (cytosol)
   Genes: SSON_3713 or SSON_2687

2. 4-amino-4-deoxychorismate synthase (ADCS), EC 2.6.1.85
   L-Glutamine + chorismate => 4-amino-4-deoxychorismate + L-Glutamate  (cytosol)
   Genes: SSON_3491 and SSON_1348

3. 4-aminobenzoate synthase (ADCL), EC 4.1.3.38
   4-amino-4-deoxychorismate => 4-Aminobenzoate + Pyruvate + H+  (cytosol)
   Genes: SSON_1116

4. Dihydropteroate synthase (DHPS2), EC 2.5.1.15
   4-Aminobenzoate + 6-hydroxymethyl-dihydropterin pyrophosphate => Dihydropteroate + Diphosphate  (cytosol)
   Genes: SSON_3325

5. Dihydrofolate synthase (DHFS), EC 6.3.2.12, 6.3.2.17
   ATP + Dihydropteroate + L-Glutamate => ADP + H+ + 7,8-Dihydrofolate + Phosphate  (cytosol)
   Genes: SSON_2373

6. Dihydrofolate reductase (DHFR), EC 1.5.1.3
   NADPH + H+ + 7,8-Dihydrofolate <=> 5,6,7,8-Tetrahydrofolate + NADP+  (cytosol)
   Genes: SSON_1554 or SSON_0056

7. 1-deoxy-D-xylulose 5-phosphate synthase (DXPS), EC 2.2.1.7
   Glyceraldehyde 3-phosphate + Pyruvate + H+ => CO2 + 1-deoxy-D-xylulose 5-phosphate  (cytosol)
   Genes: SSON_0397

8. 1-deoxy-D-xylulose reductoisomerase (DXPRIi), EC 1.1.1.267
   NADPH + 1-deoxy-D-xylulose 5-phosphate + H+ => NADP+ + 2-C-methyl-D-erythritol 4-phosphate  (cytosol)
   Genes: SSON_0185

9. 2-C-methyl-D-erythritol 4-phosphate cytidylyltransferase (MEPCT), EC 2.7.7.60
   CTP + 2-C-methyl-D-erythritol 4-phosphate + H+ => 4-(cytidine 5'-diphospho)-2-C-methyl-D-erythritol + Diphosphate  (cytosol)
   Genes: SSON_2895

10. 4-(cytidine 5'-diphospho)-2-C-methyl-D-erythritol kinase (CDPMEK), EC 2.7.1.148
   4-(cytidine 5'-diphospho)-2-C-methyl-D-erythritol + ATP => ADP + 2-phospho-4-(cytidine 5'-diphospho)-2-C-methyl-D-erythritol + H+  (cytosol)
   Genes: SSON_1970

11. 2-C-methyl-D-erythritol 2,4-cyclodiphosphate synthase (MECDPS), EC 4.6.1.12
   2-phospho-4-(cytidine 5'-diphospho)-2-C-methyl-D-erythritol => CMP + 2-C-methyl-D-erythritol 2,4-cyclodiphosphate  (cytosol)
   Genes: SSON_2894

12. 2C-methyl-D-erythritol 2,4 cyclodiphosphate dehydratase (MECDPDH5)
   2 Flavodoxin reduced + H+ + 2-C-methyl-D-erythritol 2,4-cyclodiphosphate => H2O + 2 flavodoxin semi oxidized + 1-hydroxy-2-methyl-2-(E)-butenyl 4-diphosphate  (cytosol)
   Genes: (SSON_3048 and SSON_2597) or (SSON_0638 and SSON_2597)

13. 1-hydroxy-2-methyl-2-(E)-butenyl 4-diphosphate reductase (dmpp) (DMPPS), EC 1.17.1.2
   H+ + 1-hydroxy-2-methyl-2-(E)-butenyl 4-diphosphate + NADH => Dimethylallyl diphosphate + NAD+ + H2O  (cytosol)
   Genes: SSON_0034

14. Dimethylallyltranstransferase (DMATT), EC 2.5.1.1
   Dimethylallyl diphosphate + Isopentenyl diphosphate => Diphosphate + Geranyl diphosphate  (cytosol)
   Genes: SSON_0398

15. Geranyltranstransferase (GRTT), EC 2.5.1.10
   Geranyl diphosphate + Isopentenyl diphosphate => Farnesyl diphosphate + Diphosphate  (cytosol)
   Genes: SSON_0398

16. Heme O synthase (HEMEOS), EC 2.5.1.-
   H2O + Protoheme + Farnesyl diphosphate => Diphosphate + Heme O  (cytosol)
   Genes: SSON_0411

17. Octaprenyl pyrophosphate synthase (OCTDPS), EC 2.5.1.90
   5 Isopentenyl diphosphate + Farnesyl diphosphate => 5 Diphosphate + all-trans-Octaprenyl diphosphate  (cytosol)
   Genes: SSON_3335

18. 1,4-dihydroxy-2-naphthoate octaprenyltransferase (DHNAOT4), EC 2.5.1.74
   H+ + 1,4-Dihydroxy-2-naphthoate + all-trans-Octaprenyl diphosphate => 2-Demethylmenaquinol 8 + Diphosphate + CO2  (cytosol)
   Genes: SSON_4099

19. S-adenosylmethione:2-demthylmenaquinole methyltransferase (menaquinone 8) (AMMQLT8), EC 2.1.1.163
   2-Demethylmenaquinol 8 + S-Adenosyl-L-methionine => Menaquinol 8 + S-Adenosyl-L-homocysteine + H+  (cytosol)
   Genes: SSON_4008

20. Hydroxybenzoate octaprenyltransferase (HBZOPT), EC 2.5.1.39
   all-trans-Octaprenyl diphosphate + 4-Hydroxybenzoate => Diphosphate + 3-Octaprenyl-4-hydroxybenzoate  (cytosol)
   Genes: SSON_4220

21. Octaprenyl-hydroxybenzoate decarboxylase (OPHBDC), EC 4.1.1.98
   3-Octaprenyl-4-hydroxybenzoate + H+ => CO2 + 2-Octaprenylphenol  (cytosol)
   Genes: SSON_4016 and SSON_2369

22. 2-Octaprenylphenol hydroxylase (OPHHX)
   2-Octaprenylphenol + 0.5 O2 => 2-Octaprenyl-6-hydroxyphenol  (cytosol)
   Genes: SSON_4010

23. 2-octaprenyl-6-hydroxyphenol methylase (OHPHM), EC 2.1.1.222
   2-Octaprenyl-6-hydroxyphenol + S-Adenosyl-L-methionine => H+ + 2-Octaprenyl-6-methoxyphenol + S-Adenosyl-L-homocysteine  (cytosol)
   Genes: SSON_2290

24. 2-octaprenyl-6-methoxyphenol hydroxylase (OMPHHX)
   2-Octaprenyl-6-methoxyphenol + 0.5 O2 => 2-Octaprenyl-6-methoxy-1,4-benzoquinol  (cytosol)
   Genes: SSON_3060

25. 2-Octaprenyl-6-methoxy-benzoquinol methylase (OMBZLM), EC 2.1.1.201
   S-Adenosyl-L-methionine + 2-Octaprenyl-6-methoxy-1,4-benzoquinol => S-Adenosyl-L-homocysteine + 2-Octaprenyl-3-methyl-6-methoxy- 1,4-benzoquinol + H+  (cytosol)
   Genes: SSON_4008

26. 2-Octaprenyl-3-methyl-6-methoxy-1,4-benzoquinol hydroxylase (OMMBLHX)
   2-Octaprenyl-3-methyl-6-methoxy- 1,4-benzoquinol + 0.5 O2 => 2-Octaprenyl-3-methyl-5-hydroxy-6-methoxy-1,4-benzoquinol  (cytosol)
   Genes: SSON_0616

27. 3-Dimethylubiquinonol 3-methyltransferase (DMQMT), EC 2.1.1.64
   S-Adenosyl-L-methionine + 2-Octaprenyl-3-methyl-5-hydroxy-6-methoxy-1,4-benzoquinol => Ubiquinol-8 + S-Adenosyl-L-homocysteine + H+  (cytosol)
   Genes: SSON_2290

28. 2-Octaprenyl-3-methyl-6-methoxy-1,4-benzoquinol hydroxylase (anaerobic) (OMMBLHX3)
   NAD+ + 2-Octaprenyl-3-methyl-6-methoxy- 1,4-benzoquinol + 3 H2O + 2 ATP => 2-Octaprenyl-3-methyl-5-hydroxy-6-methoxy-1,4-benzoquinol + 3 H+ + 2 ADP + 2 Phosphate + NADH  (cytosol)

29. 2-octaprenyl-6-methoxyphenol hydroxylase (anaerobic) (OMPHHX3)
   2-Octaprenyl-6-methoxyphenol + NAD+ + 2 ATP + 3 H2O => 3 H+ + 2 ADP + 2-Octaprenyl-6-methoxy-1,4-benzoquinol + 2 Phosphate + NADH  (cytosol)

30. 2-Octaprenylphenol hydroxylase (anaerobic) (OPHHX3)
   3 H2O + 2-Octaprenylphenol + 2 ATP + NAD+ => 2 ADP + 2-Octaprenyl-6-hydroxyphenol + 3 H+ + 2 Phosphate + NADH  (cytosol)

31. Undecaprenyl diphosphate synthase (UDCPDPS), EC 2.5.1, 2.5.1.31, 2.5.1.
   8 Isopentenyl diphosphate + Farnesyl diphosphate => 8 Diphosphate + Undecaprenyl diphosphate  (cytosol)
   Genes: SSON_0186

32. Isopentenyl-diphosphate D-isomerase (IPDDI), EC 5.3.3.2
   Isopentenyl diphosphate <=> Dimethylallyl diphosphate  (cytosol)
   Genes: SSON_3042

33. 1-hydroxy-2-methyl-2-(E)-butenyl 4-diphosphate reductase (ipdp) (IPDPS), EC 1.17.1.2
   1-hydroxy-2-methyl-2-(E)-butenyl 4-diphosphate + NADH + H+ => H2O + Isopentenyl diphosphate + NAD+  (cytosol)
   Genes: SSON_0034

34. 2C-methyl-D-erythritol 2,4 cyclodiphosphate dehydratase (MECDPDH2)
   2-C-methyl-D-erythritol 2,4-cyclodiphosphate + NADH => 1-hydroxy-2-methyl-2-(E)-butenyl 4-diphosphate + NAD+ + H2O  (cytosol)
   Genes: SSON_2597

35. Pyridoxine 5'-phosphate synthase (PDX5PS)
   O-Phospho-4-hydroxy-L-threonine + 1-deoxy-D-xylulose 5-phosphate + NAD+ => H+ + 2 H2O + CO2 + Pyridoxine 5'-phosphate + NADH + Phosphate  (cytosol)
   Genes: SSON_0060 and SSON_2688

36. Pyridoxine 5'-phosphate oxidase (anaerboic (PDX5PO2)
   NAD+ + Pyridoxine 5'-phosphate => Pyridoxal 5'-phosphate + NADH + H+  (cytosol)

37. D-alanine transaminase (ALATA_D2)
   Pyridoxal 5'-phosphate + D-Alanine => Pyruvate + Pyridoxamine 5'-phosphate  (cytosol)
   Genes: SSON_2634 or SSON_0856

38. Hypothetical enyme (HYPOE), EC 3.1.3.74
   Pyridoxamine 5'-phosphate + H2O => Phosphate + Pyridoxamine  (cytosol)

39. Pyridoxamine kinase (PYDAMK), EC 2.7.1.35
   ATP + Pyridoxamine => Pyridoxamine 5'-phosphate + ADP + H+  (cytosol)
   Genes: SSON_2508

40. Pyridoxamine 5'-phosphate oxidase (PYAM5PO), EC 1.4.3.5
   O2 + H2O + Pyridoxamine 5'-phosphate => Ammonium + Hydrogen peroxide + Pyridoxal 5'-phosphate  (cytosol)
   Genes: SSON_1518

41. Alanine transaminase (ALATA_L2)
   Pyridoxal 5'-phosphate + L-Alanine => Pyridoxamine 5'-phosphate + Pyruvate  (cytosol)
   Genes: SSON_0856 or SSON_2634

42. Pyridoxal 5-phosphate phosphatase (PYDXPP), EC 3.1.3.74
   Pyridoxal 5'-phosphate + H2O => Pyridoxal + Phosphate  (cytosol)
   Genes: SSON_0434 or SSON_4000

43. Pyridoxal kinase (PYDXK), EC 2.7.1.35
   ATP + Pyridoxal => ADP + Pyridoxal 5'-phosphate + H+  (cytosol)
   Genes: SSON_1520 or SSON_2508

44. Pyridoxine 5'-phosphate oxidase (PDX5POi), EC 1.4.3.5
   O2 + Pyridoxine 5'-phosphate => Hydrogen peroxide + Pyridoxal 5'-phosphate  (cytosol)
   Genes: SSON_1518

45. Pyridoxine 5-phosphate phosphatase (PDXPP), EC 3.1.3.74
   Pyridoxine 5'-phosphate + H2O => Pyridoxine + Phosphate  (cytosol)

46. Pyridoxine kinase (PYDXNK), EC 2.7.1.35
   Pyridoxine + ATP => ADP + Pyridoxine 5'-phosphate + H+  (cytosol)
   Genes: SSON_2508

47. Thiazole phosphate synthesis (THZPSN3)
   IscS with bound sulfur + H+ + ATP + dehydroglycine + NADPH + 1-deoxy-D-xylulose 5-phosphate => 4-Methyl-5-(2-phosphoethyl)-thiazole + NADP+ + AMP + Diphosphate + 2 H2O + IscS sulfur acceptor protein + CO2  (cytosol)
   Genes: SSON_2612 and SSON_4165 and SSON_4162 and SSON_0400 and SSON_4164

48. Thiamine-phosphate diphosphorylase (TMPPP), EC 2.5.1.3
   2-Methyl-4-amino-5-hydroxymethylpyrimidine diphosphate + H+ + 4-Methyl-5-(2-phosphoethyl)-thiazole => Diphosphate + Thiamin monophosphate  (cytosol)
   Genes: SSON_4166

49. Thiamine-phosphate kinase (TMPK), EC 2.7.4.16
   ATP + Thiamin monophosphate => Thiamine diphosphate + ADP  (cytosol)
   Genes: SSON_0394

50. Thiamin pyrophosphatase (TDP), EC 3.6.1, 3.6.1.-, 3.6.1.15
   Thiamine diphosphate + H2O => H+ + Thiamin monophosphate + Phosphate  (cytosol)
   Genes: SSON_1152

51. ThDP adenylyl transferase (ThDPAT), EC 2.7.7
   Thiamine diphosphate + ADP + H+ => adenosine thiamine triphosphate + Phosphate  (cytosol)

52. ISC Cysteine desulfuration (ICYSDS)
   L-Cysteine + IscS sulfur acceptor protein => IscS with bound sulfur + L-Alanine  (cytosol)
   Genes: SSON_2612

53. 8-amino-7-oxononanoate synthase (AOXSr2), EC 2.3.1.47
   Pimeloyl-[acyl-carrier protein] + L-Alanine => acyl carrier protein + 8-Amino-7-oxononanoate + CO2  (cytosol)
   Genes: SSON_0755

54. Adenosylmethionine-8-amino-7-oxononanoate transaminase (AMAOTr), EC 2.6.1.62
   S-Adenosyl-L-methionine + 8-Amino-7-oxononanoate <=> 7,8-Diaminononanoate + S-Adenosyl-4-methylthio-2-oxobutanoate  (cytosol)
   Genes: SSON_0753

55. Dethiobiotin synthase (DBTS), EC 6.3.3.3
   ATP + 7,8-Diaminononanoate + CO2 => 3 H+ + ADP + Phosphate + Dethiobiotin  (cytosol)
   Genes: SSON_0757

56. Biotin synthase (BTS5)
   S-Adenosyl-L-methionine + Dethiobiotin + [2Fe-2S] iron-sulfur cluster => Biotin + 5'-Deoxyadenosine + L-Methionine + H+ + [2Fe-1S] desulfurated iron-sulfur cluster  (cytosol)
   Genes: SSON_0754

57. ISC [2Fe-2S] regeneration (I2FE2SR)
   IscS with bound sulfur + [2Fe-1S] desulfurated iron-sulfur cluster + IscU scaffold protein => IscU with bound [2Fe-2S] cluster + IscS sulfur acceptor protein + 4 H+  (cytosol)
   Genes: SSON_2612 and SSON_2611

58. ISC [2Fe-2S] Synthesis II (I2FE2SS2)
   2 IscS with bound sulfur + IscU with bound [2Fe-2S] cluster + FADH2 + 2 Fe2+ => 6 H+ + FAD + 2 IscS sulfur acceptor protein + IscU with two bound [2Fe-2S] clusters  (cytosol)
   Genes: SSON_3980 and SSON_2612 and SSON_2611

59. ISC [4Fe-4S] Reduction (I4FE4SR)
   IscU with two bound [2Fe-2S] clusters + 2 H+ + FADH2 => IscU with bound [4Fe-4S] cluster + FAD  (cytosol)
   Genes: SSON_2611

60. ISC [4Fe-4S] Transfer (I4FE4ST)
   IscU with bound [4Fe-4S] cluster + 4 H+ => IscU scaffold protein + [4Fe-4S] iron-sulfur cluster  (cytosol)
   Genes: SSON_2610 and SSON_2611

61. Iron-sulfur cluster damage (peroxide, spontaneous) (FESD1s)
   2 [4Fe-4S] iron-sulfur cluster + 2 H+ + Hydrogen peroxide => 2 [3Fe-4S] damaged iron-sulfur cluster + 2 Fe3+ + 2 H2O  (cytosol)
   Genes: none (spontaneous)

62. Iron-sulfur cluster repair (FESR)
   Fe2+ + [3Fe-4S] damaged iron-sulfur cluster => [4Fe-4S] iron-sulfur cluster  (cytosol)
   Genes: SSON_4394

63. Iron-sulfur cluster damage (nitrous oxide, spontaneous) (FESD2s)
   2 [4Fe-4S] iron-sulfur cluster + 2 H+ + 2 Nitric oxide => 2 [3Fe-4S] damaged iron-sulfur cluster + 2 Fe3+ + H2O + Nitrous oxide  (cytosol)
   Genes: none (spontaneous)

64. Fe(III) reduction (FE3Ri)
   2 Fe3+ + FADH2 => FAD + 2 Fe2+ + 2 H+  (cytosol)
   Genes: SSON_4017

65. Ferrochelatase (FCLT), EC 4.99.1.1
   Protoporphyrin + Fe2+ => Protoheme + 2 H+  (cytosol)
   Genes: SSON_0462

66. ISC [2Fe-2S] Synthesis (I2FE2SS)
   2 IscS with bound sulfur + FADH2 + 2 Fe2+ + IscU scaffold protein => 6 H+ + IscU with bound [2Fe-2S] cluster + FAD + 2 IscS sulfur acceptor protein  (cytosol)
   Genes: SSON_3980 and SSON_2612 and SSON_2611

67. ISC [2Fe-2S] Transfer (I2FE2ST)
   4 H+ + IscU with bound [2Fe-2S] cluster => [2Fe-2S] iron-sulfur cluster + IscU scaffold protein  (cytosol)
   Genes: SSON_2610 and SSON_2611

68. SUF [2Fe-2S] Synthesis (S2FE2SS)
   H2O + 2 SufSE with bound sulfur + ATP + 2 Fe2+ + SufBCD scaffold complex + FADH2 => SufBCD with bound [2Fe-2S] cluster + 7 H+ + FAD + ADP + 2 SufSE sulfur acceptor complex + Phosphate  (cytosol)
   Genes: SSON_3980 and SSON_1473 and SSON_1474 and SSON_1475 and SSON_1477 and SSON_1476

69. SUF [2Fe-2S] Synthesis II (S2FE2SS2)
   SufBCD with bound [2Fe-2S] cluster + FADH2 + 2 SufSE with bound sulfur + ATP + 2 Fe2+ + H2O => 7 H+ + ADP + FAD + SufBCD with two bound [2Fe-2S] clusters + Phosphate + 2 SufSE sulfur acceptor complex  (cytosol)
   Genes: SSON_3980 and SSON_1473 and SSON_1474 and SSON_1475 and SSON_1477 and SSON_1476

70. SUF [4Fe-4S] Reduction (S4FE4SR)
   2 H+ + SufBCD with two bound [2Fe-2S] clusters + FADH2 => SufBCD with bound [4Fe-4S] cluster + FAD  (cytosol)
   Genes: SSON_1473 and SSON_1474 and SSON_1475

71. SUF [4Fe-4S] Transfer (S4FE4ST)
   4 H+ + SufBCD with bound [4Fe-4S] cluster => [4Fe-4S] iron-sulfur cluster + SufBCD scaffold complex  (cytosol)
   Genes: SSON_1472 and SSON_1473 and SSON_1474 and SSON_1475

72. Lipoate synthase (LIPOS)
   octanoate (protein bound) + [4Fe-4S] iron-sulfur cluster + H+ + NAD+ + 2 S-Adenosyl-L-methionine => 2 5'-Deoxyadenosine + lipoate (protein bound) + 2 L-Methionine + [2Fe-2S] iron-sulfur cluster + NADH + 2 Fe2+  (cytosol)
   Genes: SSON_0582

73. 5'-deoxyadenosine nuclosidase (5DOAN)
   H2O + 5'-Deoxyadenosine => Adenine + 5'-deoxyribose  (cytosol)
   Genes: SSON_0171

74. Sirohydrochlorin ferrochelatase (SHCHF), EC 4.99.1.4
   Fe2+ + sirohydrochlorin => Siroheme + 3 H+  (cytosol)
   Genes: SSON_3499

75. SUF [2Fe-2S] regeneration (S2FE2SR)
   H2O + [2Fe-1S] desulfurated iron-sulfur cluster + SufSE with bound sulfur + ATP + SufBCD scaffold complex => SufBCD with bound [2Fe-2S] cluster + ADP + 5 H+ + Phosphate + SufSE sulfur acceptor complex  (cytosol)
   Genes: SSON_1473 and SSON_1474 and SSON_1475 and SSON_1477 and SSON_1476

76. SUF [2Fe-2S] Transfer (S2FE2ST)
   4 H+ + SufBCD with bound [2Fe-2S] cluster => SufBCD scaffold complex + [2Fe-2S] iron-sulfur cluster  (cytosol)
   Genes: SSON_1472 and SSON_1473 and SSON_1474 and SSON_1475

77. SUF Cysteine desulfuration (SCYSDS)
   L-Cysteine + SufSE sulfur acceptor complex => SufSE with bound sulfur + L-Alanine  (cytosol)
   Genes: SSON_1477 and SSON_1476

78. MoaD sulfuration (nadh, assumed) (MOADSUx)
   IscS with bound sulfur + NADH + MoaD Protein with bound AMP => AMP + MoaD Protein with thiocarboxylate + IscS sulfur acceptor protein + NAD+  (cytosol)
   Genes: SSON_2612 and SSON_0763

79. Molybdopterin synthase (MPTS)
   cyclic pyranopterin monophosphate + 2 MoaD Protein with thiocarboxylate + Cu2+ => 2 MoaD Protein with carboxylate + molybdopterin + 5 H+  (cytosol)
   Genes: SSON_0763 and SSON_0764

80. Molybdopterin synthase sulfurylase (MPTSS)
   MoaD Protein with carboxylate + ATP + H+ => Diphosphate + MoaD Protein with bound AMP  (cytosol)
   Genes: SSON_0808

81. Molybdopterin adenylyltransferase (MPTAT), EC 2.7.7.75
   ATP + molybdopterin + H+ => adenylated molybdopterin + Diphosphate  (cytosol)
   Genes: SSON_0010

82. Bis-molybdenum cofactor synthase (BMOCOS)
   adenylated molybdopterin + molybdenum cofactor => Cu2+ + AMP + bis-molybdenum cofactor  (cytosol)
   Genes: SSON_0809

83. Bis-molybdopterin guanine dinucleotide synthase (single GDP) (BMOGDS1)
   bis-molybdenum cofactor + GTP + H+ => bis-molybdopterin mono-guanine dinucleotide + Diphosphate  (cytosol)
   Genes: SSON_4029 or (SSON_4029 and SSON_4028)

84. Bis-molybdopterin guanine dinucleotide synthase (BMOGDS2)
   GTP + bis-molybdopterin mono-guanine dinucleotide + H+ => Diphosphate + bis-molybdopterin guanine dinucleotide  (cytosol)
   Genes: SSON_4029 or (SSON_4029 and SSON_4028)

85. Tungsten bispterin cofactor synthase (BWCOS)
   adenylated molybdopterin + tungsten binding cofactor => AMP + Cu2+ + tungsten bispterin cofactor  (cytosol)
   Genes: SSON_0809

86. Tungsten bispterin guanine dinucleotide synthase (single GDP) (BWCOGDS1)
   tungsten bispterin cofactor + GTP + H+ => tungsten bispterin cofactor mono-guanine dinucleotide + Diphosphate  (cytosol)
   Genes: SSON_4029 or (SSON_4029 and SSON_4028)

87. Tungsten bispterin guanine dinucleotide synthase (BWCOGDS2)
   GTP + tungsten bispterin cofactor mono-guanine dinucleotide + H+ => Diphosphate + tungsten bispterin cofactor guanine dinucleotide  (cytosol)
   Genes: SSON_4029 or (SSON_4029 and SSON_4028)

88. Molybdenum cofactor synthase (MOCOS)
   2 H+ + adenylated molybdopterin + Molybdate => H2O + AMP + molybdenum cofactor + Cu2+  (cytosol)
   Genes: SSON_0809

89. Molybdopterin cytidine dinucleotide synthase (MOCDS)
   molybdenum cofactor + CTP + H+ => Diphosphate + molybdopterin cytosine dinucleotide  (cytosol)
   Genes: SSON_3028

90. Molybdopterin guanine dinucleotide synthase (MOGDS)
   H+ + molybdenum cofactor + GTP => Diphosphate + molybdopterin guanine dinucleotide  (cytosol)
   Genes: SSON_4029 or (SSON_4029 and SSON_4028)

91. Tungsten pterin cofactor synthase (WCOS)
   2 H+ + adenylated molybdopterin + tungstate => AMP + tungsten binding cofactor + H2O + Cu2+  (cytosol)
   Genes: SSON_0809

92. Thiazole phosphate synthesis (THZPSN)
   1-deoxy-D-xylulose 5-phosphate + ATP + L-Cysteine + L-Tyrosine => Diphosphate + H2O + 4-Methyl-5-(2-phosphoethyl)-thiazole + AMP + H+ + 4-Hydroxy-benzyl-alcohol + CO2 + L-Alanine  (cytosol)
   Genes: SSON_2612 and SSON_4165 and (SSON_4162 and SSON_4163) and SSON_0400 and SSON_4164

93. Gamma-glutamylcysteine synthetase (GLUCYS), EC 6.3.2.2
   ATP + L-Glutamate + L-Cysteine => gamma-L-Glutamyl-L-cysteine + H+ + ADP + Phosphate  (cytosol)
   Genes: SSON_2832

94. Glutathione synthetase (GTHS), EC 6.3.2.3
   gamma-L-Glutamyl-L-cysteine + ATP + Glycine => ADP + Reduced glutathione + Phosphate + H+  (cytosol)
   Genes: SSON_3101

95. Formaldehyde glutathione ligase (spontaneous) (FALGTHLs), EC 4.4.1.22
   Reduced glutathione + Formaldehyde <=> hydroxymethylglutathione  (cytosol)
   Genes: none (spontaneous)

96. Formaldehyde dehydrogenase (FALDH2), EC 1.1.1, 1.1.1.284
   NAD+ + hydroxymethylglutathione <=> H+ + S-Formylglutathione + NADH  (cytosol)
   Genes: SSON_0335

97. S-Formylglutathione hydralase (SFGTHi), EC 3.1.2.12
   S-Formylglutathione + H2O => H+ + Formate + Reduced glutathione  (cytosol)
   Genes: SSON_2210 or SSON_0334

98. Glutathione oxidoreductase (GTHOr), EC 1.8.1.7
   H+ + Oxidized glutathione + NADPH <=> NADP+ + 2 Reduced glutathione  (cytosol)
   Genes: SSON_3735

99. Glutamyl-tRNA synthetase (GLUTRS), EC 6.1.1, 6.1.1.17, 6.1.1.24
   tRNA (Glu) + ATP + L-Glutamate => Diphosphate + L-Glutamyl-tRNA(Glu) + AMP  (cytosol)
   Genes: SSON_2491

100. Glutamyl-tRNA reductase (GLUTRR), EC 1.2.1.70
   NADPH + L-Glutamyl-tRNA(Glu) + H+ => NADP+ + L-Glutamate 1-semialdehyde + tRNA (Glu)  (cytosol)
   Genes: SSON_1968

101. Glutamate-1-semialdehyde aminotransferase (G1SAT), EC 5.4.3.8
   L-Glutamate 1-semialdehyde <=> 5-Amino-4-oxopentanoate  (cytosol)
   Genes: SSON_0166

102. Porphobilinogen synthase (PPBNGS), EC 4.2.1.24
   2 5-Amino-4-oxopentanoate => H+ + 2 H2O + Porphobilinogen  (cytosol)
   Genes: SSON_0347

103. Hydroxymethylbilane synthase (HMBS), EC 2.5.1.61, 4.3.1.8
   H2O + 4 Porphobilinogen => Hydroxymethylbilane + 4 Ammonium  (cytosol)
   Genes: SSON_3977

104. Uroporphyrinogen-III synthase (UPP3S), EC 4.2.1.75
   Hydroxymethylbilane => Uroporphyrinogen III + H2O  (cytosol)
   Genes: SSON_3976

105. Uroporphyrinogen methyltransferase (UPP3MT), EC 2.1.1.107
   2 S-Adenosyl-L-methionine + Uroporphyrinogen III => dihydrosirohydrochlorin + 2 S-Adenosyl-L-homocysteine + H+  (cytosol)
   Genes: SSON_3975 or SSON_3499

106. Sirohydrochlorin dehydrogenase (NAD) (SHCHD2), EC 1.3.1.76
   dihydrosirohydrochlorin + NAD+ => sirohydrochlorin + NADH + H+  (cytosol)
   Genes: SSON_3499